Squalene and cholesterol synthesis in an organism or community that the file does not name
Subsystem of Model Exported from COBRA Toolbox (davissineath/oncovirus-hpv), a genome-scale metabolic model of an organism or community that the file does not name. It holds 4 reactions and 4 genes.
The model file names no subsystems; reactions are grouped by the subsystem or pathway that their identifiers have in BiGG, VMH, KEGG or MetaCyc, so a group may be only a fragment of its pathway.

- desmosterol + H+ + NADPH(4-) -> cholesterol + NADP(3-) in the endoplasmic reticulum. Desmosterol reductase, encoded by HGNC:2859.
- ATP(4-) + (R)-mevalonate -> (R)-5-phosphonatomevalonate(3-) + ADP(3-) + H+ in the cytoplasm. mevalonate kinase (atp) cytosol, encoded by HGNC:7530.
- (R)-5-phosphonatomevalonate(3-) + ATP(4-) -> (R)-5-diphosphomevalonic acid + ADP(3-) in the cytoplasm. phosphomevalonate kinase, cytosol, encoded by HGNC:9141.
- (R)-5-diphosphomevalonic acid + ATP(4-) -> ADP(3-) + CO2 + isopentenyl diphosphate(3-) + phosphate in the cytoplasm. diphosphomevalonate decarboxylase, cytosol, encoded by HGNC:7529.

Genes: HGNC:7529, HGNC:2859, HGNC:7530, HGNC:9141